Glycerophospholipid metabolism in an organism or community that the file does not name
Subsystem of SRR9219827.asm1 (Gibbons-Lab/2021_microbiome_course_data), a genome-scale metabolic model of an organism or community that the file does not name. It holds 88 reactions and 8 genes.
The model file names no subsystems; reactions are grouped by the subsystem or pathway that their identifiers have in BiGG, VMH, KEGG or MetaCyc, so a group may be only a fragment of its pathway.

1. 2-acyl-glycerophospho-ethanolamine acyltransferase (n-C12:0)
   2-Acyl-sn-glycero-3-phosphoethanolamine (n-C12:0) + ATP + Dodecanoate (n-C12:0) -> AMP + Phosphatidylethanolamine (didodecanoyl, n-C12:0) + Diphosphate  (cytosol)
   Genes: k141_32_98
   MetaNetX MNXR94757

2. 2-acyl-glycerophospho-ethanolamine acyltransferase (n-C14:0)
   2-Acyl-sn-glycero-3-phosphoethanolamine (n-C14:0) + ATP + Tetradecanoate (n-C14:0) -> AMP + Phosphatidylethanolamine (ditetradecanoyl, n-C14:0) + Diphosphate  (cytosol)
   Genes: k141_32_98
   MetaNetX MNXR94758

3. 2-acyl-glycerophospho-ethanolamine acyltransferase (n-C16:0), EC 2.3.1.40
   2-Acyl-sn-glycero-3-phosphoethanolamine (n-C16:0) + ATP + Hexadecanoate (n-C16:0) -> AMP + Phosphatidylethanolamine (dihexadecanoyl, n-C16:0) + Diphosphate  (cytosol)
   Genes: k141_32_98
   MetaNetX MNXR94760

4. 2-acyl-glycerophospho-ethanolamine acyltransferase (n-C18:0), EC 2.3.1.40
   2-Acyl-sn-glycero-3-phosphoethanolamine (n-C18:0) + ATP + Octadecanoate (n-C18:0) -> AMP + Phosphatidylethanolamine (dioctadecanoyl, n-C18:0) + Diphosphate  (cytosol)
   Genes: k141_32_98
   MetaNetX MNXR94762

5. 2-acyl-glycerophospho-ethanolamine acyltransferase (n-C18:1)
   2-Acyl-sn-glycero-3-phosphoethanolamine (n-C18:1) + ATP + Octadecenoate (n-C18:1) -> AMP + Phosphatidylethanolamine (dioctadec-11-enoyl, n-C18:1) + Diphosphate  (cytosol)
   Genes: k141_32_98
   MetaNetX MNXR94763

6. 2-acyl-glycerophospho-glycerol acyltransferase (n-C12:0)
   2-Acyl-sn-glycero-3-phosphoglycerol (n-C12:0) + ATP + Dodecanoate (n-C12:0) -> AMP + Phosphatidylglycerol (didodecanoyl, n-C12:0) + Diphosphate  (cytosol)
   Genes: k141_32_98
   MetaNetX MNXR94771

7. 2-acyl-glycerophospho-glycerol acyltransferase (n-C14:0)
   2-Acyl-sn-glycero-3-phosphoglycerol (n-C14:0) + ATP + Tetradecanoate (n-C14:0) -> AMP + Phosphatidylglycerol (ditetradecanoyl, n-C14:0) + Diphosphate  (cytosol)
   Genes: k141_32_98
   MetaNetX MNXR94772

8. 2-acyl-glycerophospho-glycerol acyltransferase (n-C16:0)
   2-Acyl-sn-glycero-3-phosphoglycerol (n-C16:0) + ATP + Hexadecanoate (n-C16:0) -> AMP + Phosphatidylglycerol (dihexadecanoyl, n-C16:0) + Diphosphate  (cytosol)
   Genes: k141_32_98
   MetaNetX MNXR94774

9. Cardiolipin synthase (n-C16:0)
   2 Phosphatidylglycerol (dihexadecanoyl, n-C16:0) <-> Cardiolipin (tetrahexadecanoyl, n-C16:0) + Glycerol  (cytosol)
   MetaNetX MNXR96784

10. CLS
   CDP-1,2-dihexadecanoylglycerol + Phosphatidylglycerol (dihexadecanoyl, n-C16:0) <-> Cardiolipin (tetrahexadecanoyl, n-C16:0) + CMP + H+  (cytosol)

11. 2-acyl-glycerophospho-glycerol acyltransferase (n-C18:0)
   2-Acyl-sn-glycero-3-phosphoglycerol (n-C18:0) + ATP + Octadecanoate (n-C18:0) -> AMP + Phosphatidylglycerol (dioctadecanoyl, n-C18:0) + Diphosphate  (cytosol)
   Genes: k141_32_98
   MetaNetX MNXR94776

12. 2-acyl-glycerophospho-glycerol acyltransferase (n-C18:1)
   2-Acyl-sn-glycero-3-phosphoglycerol (n-C18:1) + ATP + Octadecenoate (n-C18:1) -> AMP + Phosphatidylglycerol (dioctadec-11-enoyl, n-C18:1) + Diphosphate  (cytosol)
   Genes: k141_32_98
   MetaNetX MNXR94777

13. Diacylglycerol kinase (n-C14:0)
   1,2-Diacyl-sn-glycerol (ditetradecanoyl, n-C14:0) + ATP -> ADP + H+ + 1,2-ditetradecanoyl-sn-glycerol 3-phosphate  (cytosol)
   MetaNetX MNXR97092

14. CDP-diacylglycerol synthetase (n-C14:0), EC 2.7.7.41
   CTP + H+ + 1,2-ditetradecanoyl-sn-glycerol 3-phosphate -> CDP-1,2-ditetradecanoylglycerol + Diphosphate  (cytosol)
   Genes: k141_14_82
   MetaNetX MNXR97155

15. Phosphatidylglycerol synthase (n-C14:0)
   CDP-1,2-ditetradecanoylglycerol + Glycerol 3-phosphate -> CMP + H+ + Phosphatidylglycerophosphate (ditetradecanoyl, n-C14:0)  (cytosol)
   Genes: k141_14_71 or k141_23_62
   MetaNetX MNXR102590

16. Diacylglycerol kinase (n-C14:1)
   1,2-Diacyl-sn-glycerol (ditetradec-7-enoyl, n-C14:1) + ATP -> ADP + H+ + 1,2-ditetradec-7-enoyl-sn-glycerol 3-phosphate  (cytosol)
   MetaNetX MNXR97093

17. CDP-diacylglycerol synthetase (n-C14:1), EC 2.7.7.41
   CTP + H+ + 1,2-ditetradec-7-enoyl-sn-glycerol 3-phosphate -> CDP-1,2-ditetradec-7-enoylglycerol + Diphosphate  (cytosol)
   Genes: k141_14_82
   MetaNetX MNXR97156

18. Phosphatidylglycerol synthase (n-C14:1)
   CDP-1,2-ditetradec-7-enoylglycerol + Glycerol 3-phosphate -> CMP + H+ + Phosphatidylglycerophosphate (ditetradec-7-enoyl, n-C14:1)  (cytosol)
   Genes: k141_14_71 or k141_23_62
   MetaNetX MNXR102591

19. Diacylglycerol kinase (n-C16:0), EC 2.7.1.107
   1,2-Diacyl-sn-glycerol (dihexadecanoyl, n-C16:0) + ATP -> ADP + H+ + 1,2-dihexadecanoyl-sn-glycerol 3-phosphate  (cytosol)
   MetaNetX MNXR97094

20. CDP-diacylglycerol synthetase (n-C16:0), EC 2.7.7.41
   CTP + H+ + 1,2-dihexadecanoyl-sn-glycerol 3-phosphate -> CDP-1,2-dihexadecanoylglycerol + Diphosphate  (cytosol)
   Genes: k141_14_82
   MetaNetX MNXR97157

21. CDP-Diacylglycerol pyrophostatase (n-C16:0), EC 3.6.1.26
   CDP-1,2-dihexadecanoylglycerol + H2O -> CMP + 2 H+ + 1,2-dihexadecanoyl-sn-glycerol 3-phosphate  (cytosol)
   MetaNetX MNXR96503

22. Phosphatidylglycerol synthase (n-C16:0), EC 2.7.8.5
   CDP-1,2-dihexadecanoylglycerol + Glycerol 3-phosphate -> CMP + H+ + Phosphatidylglycerophosphate (dihexadecanoyl, n-C16:0)  (cytosol)
   Genes: k141_14_71 or k141_23_62
   MetaNetX MNXR102592

23. Phosphatidylglycerol phosphate phosphatase (n-C16:0), EC 3.1.3.27
   H2O + Phosphatidylglycerophosphate (dihexadecanoyl, n-C16:0) -> Phosphatidylglycerol (dihexadecanoyl, n-C16:0) + Phosphate  (cytosol)
   Genes: k141_16_10
   MetaNetX MNXR102563

24. Diacylglycerol kinase (n-C16:1)
   1,2-Diacyl-sn-glycerol (dihexadec-9-enoyl, n-C16:1) + ATP -> ADP + H+ + 1,2-dihexadec-9-enoyl-sn-glycerol 3-phosphate  (cytosol)
   MetaNetX MNXR97097

25. CDP-diacylglycerol synthetase (n-C16:1), EC 2.7.7.41
   CTP + H+ + 1,2-dihexadec-9-enoyl-sn-glycerol 3-phosphate -> CDP-1,2-dihexadec-9-enoylglycerol + Diphosphate  (cytosol)
   Genes: k141_14_82
   MetaNetX MNXR97159

26. Phosphatidylglycerol synthase (n-C16:1), EC 2.7.8.5
   CDP-1,2-dihexadec-9-enoylglycerol + Glycerol 3-phosphate -> CMP + H+ + Phosphatidylglycerophosphate (dihexadec-9-enoyl, n-C16:1)  (cytosol)
   Genes: k141_14_71 or k141_23_62
   MetaNetX MNXR102594

27. Diacylglycerol kinase (n-C18:0)
   1,2-Diacyl-sn-glycerol (dioctadecanoyl, n-C18:0) + ATP -> ADP + H+ + 1,2-dioctadecanoyl-sn-glycerol 3-phosphate  (cytosol)
   MetaNetX MNXR97098

28. CDP-diacylglycerol synthetase (n-C18:0), EC 2.7.7.41
   CTP + H+ + 1,2-dioctadecanoyl-sn-glycerol 3-phosphate -> CDP-1,2-dioctadecanoylglycerol + Diphosphate  (cytosol)
   Genes: k141_14_82
   MetaNetX MNXR97160

29. Phosphatidylglycerol synthase (n-C18:0), EC 2.7.8.5
   CDP-1,2-dioctadecanoylglycerol + Glycerol 3-phosphate -> CMP + H+ + Phosphatidylglycerophosphate (dioctadecanoyl, n-C18:0)  (cytosol)
   Genes: k141_14_71 or k141_23_62
   MetaNetX MNXR102595

30. Diacylglycerol kinase (n-C18:1)
   1,2-Diacyl-sn-glycerol (dioctadec-11-enoyl, n-C18:1) + ATP -> ADP + H+ + 1,2-dioctadec-11-enoyl-sn-glycerol 3-phosphate  (cytosol)
   MetaNetX MNXR97100

31. CDP-diacylglycerol synthetase (n-C18:1), EC 2.7.7.41
   CTP + H+ + 1,2-dioctadec-11-enoyl-sn-glycerol 3-phosphate -> CDP-1,2-dioctadec-11-enoylglycerol + Diphosphate  (cytosol)
   Genes: k141_14_82
   MetaNetX MNXR97161

32. Phosphatidylglycerol synthase (n-C18:1), EC 2.7.8.5
   CDP-1,2-dioctadec-11-enoylglycerol + Glycerol 3-phosphate -> CMP + H+ + Phosphatidylglycerophosphate (dioctadec-11-enoyl, n-C18:1)  (cytosol)
   Genes: k141_14_71 or k141_23_62
   MetaNetX MNXR102596

33. Glycerol 3 phosphate dehydrogenase  NAD, EC 1.1.1.8, 1.1.1.94
   Dihydroxyacetone phosphate + H+ + NADH <-> Glycerol 3-phosphate + NAD+  (cytosol)
   Genes: k141_33_121
   Rhea 11092, 11093; KEGG R00842; MetaNetX MNXR99876

34. Glycerol-3-phosphate acyltransferase (C12:0), EC 2.3.1.15
   Dodecanoyl-ACP (n-C12:0ACP) + Glycerol 3-phosphate -> 1-dodecanoyl-sn-glycerol 3-phosphate + Acyl carrier protein  (cytosol)
   MetaNetX MNXR99854

35. 1-tetradecanoyl-sn-glycerol 3-phosphate O-acyltransferase (n-C12:0), EC 2.3.1.51
   1-dodecanoyl-sn-glycerol 3-phosphate + Dodecanoyl-ACP (n-C12:0ACP) -> Acyl carrier protein + 1,2-didodecanoyl-sn-glycerol 3-phosphate  (cytosol)
   Genes: k141_23_52
   MetaNetX MNXR95558

36. CDP-diacylglycerol synthetase (n-C12:0), EC 2.7.7.41
   CTP + H+ + 1,2-didodecanoyl-sn-glycerol 3-phosphate -> CDP-1,2-didodecanoylglycerol + Diphosphate  (cytosol)
   Genes: k141_14_82
   MetaNetX MNXR97154

37. Phosphatidylglycerol synthase (n-C12:0), EC 2.7.8.5
   CDP-1,2-didodecanoylglycerol + Glycerol 3-phosphate -> CMP + H+ + Phosphatidylglycerophosphate (didodecanoyl, n-C12:0)  (cytosol)
   Genes: k141_14_71 or k141_23_62
   MetaNetX MNXR102589

38. Glycerol-3-phosphate acyltransferase (C14:1), EC 2.3.1.15
   Glycerol 3-phosphate + Cis-tetradec-7-enoyl-[acyl-carrier protein] (n-C14:1) -> 1-tetradec-7-enoyl-sn-glycerol 3-phosphate + Acyl carrier protein  (cytosol)
   MetaNetX MNXR99856

39. 1-tetradec-7-enoyl-sn-glycerol 3-phosphate O-acyltransferase (n-C14:1), EC 2.3.1.51
   1-tetradec-7-enoyl-sn-glycerol 3-phosphate + Cis-tetradec-7-enoyl-[acyl-carrier protein] (n-C14:1) -> Acyl carrier protein + 1,2-ditetradec-7-enoyl-sn-glycerol 3-phosphate  (cytosol)
   Genes: k141_23_52
   MetaNetX MNXR95560

40. Glycerol-3-phosphate acyltransferase (C16:1), EC 2.3.1.15
   Glycerol 3-phosphate + Cis-hexadec-9-enoyl-[acyl-carrier protein] (n-C16:1) -> 1-hexadec-9-enoyl-sn-glycerol 3-phosphate + Acyl carrier protein  (cytosol)
   MetaNetX MNXR99859

41. 1-hexadec-7-enoyl-sn-glycerol 3-phosphate O-acyltransferase (n-C16:1), EC 2.3.1.51
   1-hexadec-9-enoyl-sn-glycerol 3-phosphate + Cis-hexadec-9-enoyl-[acyl-carrier protein] (n-C16:1) -> Acyl carrier protein + 1,2-dihexadec-9-enoyl-sn-glycerol 3-phosphate  (cytosol)
   Genes: k141_23_52
   MetaNetX MNXR95564

42. Glycerophosphodiester phosphodiesterase (Glycerophosphocholine), EC 3.1.4.2, 3.1.4.46
   Sn-Glycero-3-phosphocholine + H2O -> Choline + Glycerol 3-phosphate + H+  (cytosol)
   Genes: k141_33_51
   Rhea 16061, 16062; KEGG R01030; MetaNetX MNXR100410

43. Glycerophosphodiester phosphodiesterase (Glycerophosphoethanolamine), EC 3.1.4.2, 3.1.4.46
   Sn-Glycero-3-phosphoethanolamine + H2O -> Ethanolamine + Glycerol 3-phosphate + H+  (cytosol)
   Genes: k141_33_51
   Rhea 29319, 29320; KEGG R01470; MetaNetX MNXR100411

44. Glycerophosphodiester phosphodiesterase (Glycerophosphoinositol), EC 3.1.4.44
   Sn-Glycero-3-phospho-1-inositol + H2O -> Glycerol 3-phosphate + H+ + Myo-Inositol  (cytosol)
   Genes: k141_33_51
   Rhea 16501, 16502; KEGG R01193; MetaNetX MNXR100414

45. Lysophospholipase L2 (2-acylglycerophosphoglycerol, n-C14:1)
   2-Acyl-sn-glycero-3-phosphoglycerol (n-C14:1) + H2O -> Glycerophosphoglycerol + H+ + Tetradecenoate (n-C14:1)  (cytosol)
   MetaNetX MNXR101192

46. Glycerophosphodiester phosphodiesterase (Glycerophosphoglycerol), EC 3.1.4.46
   Glycerophosphoglycerol + H2O -> Glycerol 3-phosphate + Glycerol + H+  (cytosol)
   Genes: k141_33_51
   MetaNetX MNXR100413

47. 2-acyl-glycerophospho-ethanolamine acyltransferase (n-C14:1)
   2-Acyl-sn-glycero-3-phosphoethanolamine (n-C14:1) + ATP + Tetradecenoate (n-C14:1) -> AMP + Phosphatidylethanolamine (ditetradec-7-enoyl, n-C14:1) + Diphosphate  (cytosol)
   Genes: k141_32_98
   MetaNetX MNXR94759

48. 2-acyl-glycerophospho-glycerol acyltransferase (n-C14:1)
   2-Acyl-sn-glycero-3-phosphoglycerol (n-C14:1) + ATP + Tetradecenoate (n-C14:1) -> AMP + Phosphatidylglycerol (ditetradec-7-enoyl, n-C14:1) + Diphosphate  (cytosol)
   Genes: k141_32_98
   MetaNetX MNXR94773

49. Lysophospholipase L2 (2-acylglycerophosphoglycerol, n-C16:1)
   2-Acyl-sn-glycero-3-phosphoglycerol (n-C16:1) + H2O -> Glycerophosphoglycerol + H+ + Hexadecenoate (n-C16:1)  (cytosol)
   MetaNetX MNXR101194

50. 2-acyl-glycerophospho-ethanolamine acyltransferase (n-C16:1)
   2-Acyl-sn-glycero-3-phosphoethanolamine (n-C16:1) + ATP + Hexadecenoate (n-C16:1) -> AMP + Phosphatidylethanolamine (dihexadec-9enoyl, n-C16:1) + Diphosphate  (cytosol)
   Genes: k141_32_98
   MetaNetX MNXR94761

51. 2-acyl-glycerophospho-glycerol acyltransferase (n-C16:1)
   2-Acyl-sn-glycero-3-phosphoglycerol (n-C16:1) + ATP + Hexadecenoate (n-C16:1) -> AMP + Phosphatidylglycerol (dihexadec-9-enoyl, n-C16:1) + Diphosphate  (cytosol)
   Genes: k141_32_98
   MetaNetX MNXR94775

52. Phosphatidate phosphatase (periplasmic, n-C14:1)
   H2O + 1,2-ditetradec-7-enoyl-sn-glycerol 3-phosphate -> 1,2-Diacyl-sn-glycerol (ditetradec-7-enoyl, n-C14:1) + Phosphate  (periplasm)
   MetaNetX MNXR102349

53. Phosphatidate phosphatase (periplasmic, n-C16:0), EC 3.1.3.4
   H2O + 1,2-dihexadecanoyl-sn-glycerol 3-phosphate -> 1,2-Diacyl-sn-glycerol (dihexadecanoyl, n-C16:0) + Phosphate  (periplasm)
   MetaNetX MNXR102350

54. Phosphatidate phosphatase (periplasmic, n-C16:1)
   H2O + 1,2-dihexadec-9-enoyl-sn-glycerol 3-phosphate -> 1,2-Diacyl-sn-glycerol (dihexadec-9-enoyl, n-C16:1) + Phosphate  (periplasm)
   MetaNetX MNXR102353

55. Phosphatidylglycerol phosphate phosphatase (periplasm, n-C14:0), EC 3.1.3.27
   H2O + Phosphatidylglycerophosphate (didodecanoyl, n-C12:0) -> Phosphatidylglycerol (didodecanoyl, n-C12:0) + Phosphate  (periplasm)
   MetaNetX MNXR102560

56. Phospholipase A1 (phosphatidylglycerol, n-C12:0) (periplasm)
   H2O + Phosphatidylglycerol (didodecanoyl, n-C12:0) -> 2-Acyl-sn-glycero-3-phosphoglycerol (n-C12:0) + Dodecanoate (n-C12:0) + H+  (periplasm)
   MetaNetX MNXR102981

57. Phospholipase A2 (phosphatidylglycerol, n-C12:0) (periplasm)
   H2O + Phosphatidylglycerol (didodecanoyl, n-C12:0) -> 1-Acyl-sn-glycero-3-phosphoglycerol (n-C12:0) + Dodecanoate (n-C12:0) + H+  (periplasm)
   MetaNetX MNXR103003

58. Lysophospholipase L1 (2-acylglycerophosphoglycerol, n-C12:0) (periplasm)
   1-Acyl-sn-glycero-3-phosphoglycerol (n-C12:0) + H2O -> Dodecanoate (n-C12:0) + Glycerophosphoglycerol + H+  (periplasm)
   MetaNetX MNXR101155

59. Phosphatidylglycerol phosphate phosphatase (periplasm, n-C14:0)
   H2O + Phosphatidylglycerophosphate (ditetradecanoyl, n-C14:0) -> Phosphatidylglycerol (ditetradecanoyl, n-C14:0) + Phosphate  (periplasm)
   MetaNetX MNXR102561

60. Cardiolipin synthase (periplasmic, n-C14:0)
   2 Phosphatidylglycerol (ditetradecanoyl, n-C14:0) <-> Cardiolipin (tetratetradecanoyl, n-C14:0) + Glycerol  (periplasm)
   MetaNetX MNXR96782

61. Cardiolipin hydrolase (periplasm, n-C14:0)
   Cardiolipin (tetratetradecanoyl, n-C14:0) + H2O -> H+ + 1,2-ditetradecanoyl-sn-glycerol 3-phosphate + Phosphatidylglycerol (ditetradecanoyl, n-C14:0)  (periplasm)
   MetaNetX MNXR96775

62. Phosphatidate phosphatase (periplasmic, n-C14:0)
   H2O + 1,2-ditetradecanoyl-sn-glycerol 3-phosphate -> 1,2-Diacyl-sn-glycerol (ditetradecanoyl, n-C14:0) + Phosphate  (periplasm)
   MetaNetX MNXR102348

63. Phospholipase A1 (phosphatidylglycerol, n-C14:0) (periplasm)
   H2O + Phosphatidylglycerol (ditetradecanoyl, n-C14:0) -> 2-Acyl-sn-glycero-3-phosphoglycerol (n-C14:0) + H+ + Tetradecanoate (n-C14:0)  (periplasm)
   MetaNetX MNXR102982

64. Cardiolipin synthase (periplasmic, n-C18:0)
   2 Phosphatidylglycerol (dioctadecanoyl, n-C18:0) <-> Cardiolipin (tetraoctadecanoyl, n-C18:0) + Glycerol  (periplasm)
   MetaNetX MNXR96787

65. Cardiolipin hydrolase (periplasm, n-C18:0)
   Cardiolipin (tetraoctadecanoyl, n-C18:0) + H2O -> H+ + 1,2-dioctadecanoyl-sn-glycerol 3-phosphate + Phosphatidylglycerol (dioctadecanoyl, n-C18:0)  (periplasm)
   MetaNetX MNXR96779

66. Phosphatidate phosphatase (periplasmic, n-C18:0)
   H2O + 1,2-dioctadecanoyl-sn-glycerol 3-phosphate -> 1,2-Diacyl-sn-glycerol (dioctadecanoyl, n-C18:0) + Phosphate  (periplasm)
   MetaNetX MNXR102354

67. Phospholipase A1 (phosphatidylglycerol, n-C18:0) (periplasm)
   H2O + Phosphatidylglycerol (dioctadecanoyl, n-C18:0) -> 2-Acyl-sn-glycero-3-phosphoglycerol (n-C18:0) + H+ + Octadecanoate (n-C18:0)  (periplasm)
   MetaNetX MNXR102986

68. Cardiolipin synthase (periplasmic, n-C18:1)
   2 Phosphatidylglycerol (dioctadec-11-enoyl, n-C18:1) <-> Cardiolipin (tetraoctadec-11-enoyl, n-C18:1) + Glycerol  (periplasm)
   MetaNetX MNXR96788

69. Cardiolipin hydrolase (periplasm, n-C18:1)
   Cardiolipin (tetraoctadec-11-enoyl, n-C18:1) + H2O -> H+ + 1,2-dioctadec-11-enoyl-sn-glycerol 3-phosphate + Phosphatidylglycerol (dioctadec-11-enoyl, n-C18:1)  (periplasm)
   MetaNetX MNXR96780

70. Phosphatidate phosphatase (periplasmic, n-C18:1)
   H2O + 1,2-dioctadec-11-enoyl-sn-glycerol 3-phosphate -> 1,2-Diacyl-sn-glycerol (dioctadec-11-enoyl, n-C18:1) + Phosphate  (periplasm)
   MetaNetX MNXR102356

71. Phospholipase A1 (phosphatidylglycerol, n-C18:1) (periplasm)
   H2O + Phosphatidylglycerol (dioctadec-11-enoyl, n-C18:1) -> 2-Acyl-sn-glycero-3-phosphoglycerol (n-C18:1) + H+ + Octadecenoate (n-C18:1)  (periplasm)
   MetaNetX MNXR102987

72. Phosphatidylglycerol phosphate phosphatase (periplasm, n-C14:1)
   H2O + Phosphatidylglycerophosphate (ditetradec-7-enoyl, n-C14:1) -> Phosphatidylglycerol (ditetradec-7-enoyl, n-C14:1) + Phosphate  (periplasm)
   MetaNetX MNXR102562

73. Phospholipase A1 (phosphatidylglycerol, n-C14:1) (periplasm)
   H2O + Phosphatidylglycerol (ditetradec-7-enoyl, n-C14:1) -> 2-Acyl-sn-glycero-3-phosphoglycerol (n-C14:1) + H+ + Tetradecenoate (n-C14:1)  (periplasm)
   MetaNetX MNXR102983

74. Phosphatidylglycerol phosphate phosphatase (periplasm, n-C16:0), EC 3.1.3.27
   H2O + Phosphatidylglycerophosphate (dihexadecanoyl, n-C16:0) -> Phosphatidylglycerol (dihexadecanoyl, n-C16:0) + Phosphate  (periplasm)
   MetaNetX MNXR102563

75. Phospholipase A1 (phosphatidylglycerol, n-C16:0) (periplasm)
   H2O + Phosphatidylglycerol (dihexadecanoyl, n-C16:0) -> 2-Acyl-sn-glycero-3-phosphoglycerol (n-C16:0) + H+ + Hexadecanoate (n-C16:0)  (periplasm)
   MetaNetX MNXR102984

76. Phosphatidylglycerol phosphate phosphatase (periplasm, n-C16:1), EC 3.1.3.27
   H2O + Phosphatidylglycerophosphate (dihexadec-9-enoyl, n-C16:1) -> Phosphatidylglycerol (dihexadec-9-enoyl, n-C16:1) + Phosphate  (periplasm)
   MetaNetX MNXR102565

77. Phospholipase A1 (phosphatidylglycerol, n-C16:1) (periplasm)
   H2O + Phosphatidylglycerol (dihexadec-9-enoyl, n-C16:1) -> 2-Acyl-sn-glycero-3-phosphoglycerol (n-C16:1) + H+ + Hexadecenoate (n-C16:1)  (periplasm)
   MetaNetX MNXR102985

78. Phosphatidylglycerol phosphate phosphatase (periplasm, n-C18:0), EC 3.1.3.27
   H2O + Phosphatidylglycerophosphate (dioctadecanoyl, n-C18:0) -> Phosphatidylglycerol (dioctadecanoyl, n-C18:0) + Phosphate  (periplasm)
   MetaNetX MNXR102566

79. Phosphatidylglycerol phosphate phosphatase (periplasm, n-C18:1), EC 3.1.3.27
   H2O + Phosphatidylglycerophosphate (dioctadec-11-enoyl, n-C18:1) -> Phosphatidylglycerol (dioctadec-11-enoyl, n-C18:1) + Phosphate  (periplasm)
   MetaNetX MNXR102567

80. Phospholipase A1 (phosphatidylethanolamine, n-C12:0) (periplasm)
   H2O + Phosphatidylethanolamine (didodecanoyl, n-C12:0) -> 2-Acyl-sn-glycero-3-phosphoethanolamine (n-C12:0) + Dodecanoate (n-C12:0) + H+  (periplasm)
   MetaNetX MNXR102974

81. Phospholipase A1 (phosphatidylethanolamine, n-C14:0) (periplasm)
   H2O + Phosphatidylethanolamine (ditetradecanoyl, n-C14:0) -> 2-Acyl-sn-glycero-3-phosphoethanolamine (n-C14:0) + H+ + Tetradecanoate (n-C14:0)  (periplasm)
   MetaNetX MNXR102975

82. Phospholipase A1 (phosphatidylethanolamine, n-C14:1) (periplasm)
   H2O + Phosphatidylethanolamine (ditetradec-7-enoyl, n-C14:1) -> 2-Acyl-sn-glycero-3-phosphoethanolamine (n-C14:1) + H+ + Tetradecenoate (n-C14:1)  (periplasm)
   MetaNetX MNXR102976

83. Phospholipase A1 (phosphatidylethanolamine, n-C16:0) (periplasm), EC 3.1.1.32
   H2O + Phosphatidylethanolamine (dihexadecanoyl, n-C16:0) -> 2-Acyl-sn-glycero-3-phosphoethanolamine (n-C16:0) + H+ + Hexadecanoate (n-C16:0)  (periplasm)
   MetaNetX MNXR102977

84. Phospholipase A1 (phosphatidylethanolamine, n-C16:1) (periplasm)
   H2O + Phosphatidylethanolamine (dihexadec-9enoyl, n-C16:1) -> 2-Acyl-sn-glycero-3-phosphoethanolamine (n-C16:1) + H+ + Hexadecenoate (n-C16:1)  (periplasm)
   MetaNetX MNXR102978

85. Phospholipase A1 (phosphatidylethanolamine, n-C18:0) (periplasm), EC 3.1.1.32
   H2O + Phosphatidylethanolamine (dioctadecanoyl, n-C18:0) -> 2-Acyl-sn-glycero-3-phosphoethanolamine (n-C18:0) + H+ + Octadecanoate (n-C18:0)  (periplasm)
   MetaNetX MNXR102979

86. Phospholipase A1 (phosphatidylethanolamine, n-C18:1) (periplasm)
   H2O + Phosphatidylethanolamine (dioctadec-11-enoyl, n-C18:1) -> 2-Acyl-sn-glycero-3-phosphoethanolamine (n-C18:1) + H+ + Octadecenoate (n-C18:1)  (periplasm)
   MetaNetX MNXR102980

87. Phospholipase A2 (phosphatidate, n-C12:0) (periplasm), EC 3.1.1.4
   H2O + 1,2-didodecanoyl-sn-glycerol 3-phosphate -> 1-dodecanoyl-sn-glycerol 3-phosphate + Dodecanoate (n-C12:0) + H+  (periplasm)
   MetaNetX MNXR102989

88. Lysophospholipase L1 (2-acylglycerophosphotidate, n-C12:0) (periplasm), EC 3.1.1.5
   1-dodecanoyl-sn-glycerol 3-phosphate + H2O -> Dodecanoate (n-C12:0) + Glycerol 3-phosphate + H+  (periplasm)
   MetaNetX MNXR101141